Alanine, aspartate and glutamate metabolism in Saccharomyces cerevisiae S288C
Subsystem of The Consensus Genome-Scale Metabolic Model of Yeast (hongzhonglu/digital_cell_course), a genome-scale metabolic model of Saccharomyces cerevisiae S288C. It holds 14 reactions and 16 genes.

1. aspartate transaminase (r_0218), EC 2.6.1.1
   2-oxoglutarate + L-aspartate <=> L-glutamate + oxaloacetate  (peroxisome)
   Genes: AAT2
   Evidence: PMID 9288922

2. L-alanine transaminase (r_0674), EC 2.6.1.2
   2-oxoglutarate + L-alanine <=> L-glutamate + pyruvate  (mitochondrion)
   Genes: ALT1

3. Monoamide of a dicarboxylic acid amidohydrolase (r_4336), EC 3.5.1.3
   H2O + 2-Oxoglutaramate <=> 2-oxoglutarate + ammonium  (cytoplasm)
   Genes: NIT3
   Note: added after new annotation (PR #142)

4. 4-aminobutyrate transaminase (r_0068), EC 2.6.1.19
   2-oxoglutarate + gamma-aminobutyrate => L-glutamate + succinic semialdehyde  (cytoplasm)
   Genes: UGA1
   Evidence: PMID 10590462

5. aspartate transaminase (r_0216), EC 2.6.1.1
   2-oxoglutarate + L-aspartate <=> L-glutamate + oxaloacetate  (cytoplasm)
   Genes: AAT2
   Evidence: PMID 1859361

6. glutamate decarboxylase (r_0469), EC 4.1.1.15
   H+ + L-glutamate => CO2 + gamma-aminobutyrate  (cytoplasm)
   Genes: GAD1
   Evidence: PMID 11031268

7. glutamate dehydrogenase (NAD) (r_0470), EC 1.4.1.2
   H2O + L-glutamate + NAD => 2-oxoglutarate + ammonium + H+ + NADH  (cytoplasm)
   Genes: GDH2
   Evidence: PMID 14554197

8. glutamate dehydrogenase (NADP) (r_0471), EC 1.4.1.4
   2-oxoglutarate + ammonium + H+ + NADPH => H2O + L-glutamate + NADP(+)  (cytoplasm)
   Genes: GDH3 or GDH1

9. glutamine synthetase (r_0476), EC 6.3.1.2
   ammonium + ATP + L-glutamate => ADP + H+ + L-glutamine + phosphate  (cytoplasm)
   Genes: GLN1
   Evidence: PMID 9611819

10. asparagine synthase (glutamine-hydrolysing) (r_0211), EC 6.3.5.4
   ATP + H2O + L-aspartate + L-glutamine => AMP + diphosphate + H+ + L-asparagine + L-glutamate  (cytoplasm)
   Genes: ASN2 or ASN1
   Evidence: PMID 9881155

11. L-asparaginase (r_0679), EC 3.5.1.1
   H2O + L-asparagine => ammonium + L-aspartate  (cytoplasm)
   Genes: ASP1
   Evidence: PMID 8026756

12. glutamate synthase (NADH2) (r_0472), EC 1.4.1.14
   2-oxoglutarate + H+ + L-glutamine + NADH => 2 L-glutamate + NAD  (cytoplasm)
   Genes: GLT1
   Evidence: PMID 9657994

13. glutamine-fructose-6-phosphate transaminase (r_0477), EC 2.6.1.16
   D-fructose 6-phosphate + L-glutamine => alpha-D-glucosamine 6-phosphate + L-glutamate  (cytoplasm)
   Genes: YMR084W or GFA1
   Evidence: PMID 2656689
   Note: alternative MetaNetX ID MNXR124393 (PR #220)

14. succinate-semialdehyde dehydrogenase (NADP) (r_1023), EC 1.2.1.16
   H2O + NADP(+) + succinic semialdehyde => 2 H+ + NADPH + succinate  (cytoplasm)
   Genes: UGA2
   Evidence: PMID 11031268